S-methyl-5-thio-alpha-D-ribose 1-phosphate degradation III in an organism or community that the file does not name
Subsystem of Cecum.out.p_ctg.gfa.seq.fa.len.linear.fa.bin.684 (ParkinsonLab/ChickenGIT_modeling), a genome-scale metabolic model of an organism or community that the file does not name. It holds 3 reactions and 1 gene.

1. O-acetyl-L-homoserine:methanethiol 3-amino-3-carboxypropyltransferase (rxn00453_c0), EC 2.5.1.49
   MTTL + O-Acetyl-L-homoserine -> H+ + L-Methionine + Acetate  (cytosol)
   Genes: sequence_3_116992_115955
   KEGG R00651; MetaNetX MNXR95634

2. O-acetyl-L-homoserine:hydrogen sulfide S-(3-amino-3-carboxypropyl)transferase (rxn00952_c0), EC 2.5.1.49
   O-Acetyl-L-homoserine + H2S -> Acetate + Homocysteine  (cytosol)
   Genes: sequence_3_116992_115955
   KEGG R01287; MetaNetX MNXR95631

3. O3-acetyl-L-serine:thiosulfate 2-amino-2-carboxyethyltransferase (reducing, L-cysteine-forming) (rxn05733_c0), EC 2.5.1.49
   H2S2O3 + O-Acetyl-L-serine + trdrd -> H+ + Acetate + L-Cysteine + Sulfite + trdox  (cytosol)
   Genes: sequence_3_116992_115955
   KEGG R04859; MetaNetX MNXR95636